One subsystem of SRR9275534.asm1 (Gibbons-Lab/2021_microbiome_course_data), a genome-scale metabolic model of an organism or community that the file does not name: 30 reactions and 16 genes.
The model file names no subsystems; reactions are grouped by the subsystem or pathway that their identifiers have in BiGG, VMH, KEGG or MetaCyc, so a group may be only a fragment of its pathway.

1. D-alanine-D-alanine dipeptidase, EC 3.4.13.22
   D-Alanyl-D-alanine + H2O => 2 D-Alanine  (cytosol)
   Genes: k141_277_7
   Rhea 20661, 20662; KEGG R07651; MetaNetX MNXR95675

2. D alanine D alanine dipeptidase, EC 3.4.13.22
   D-Alanyl-D-alanine + H2O => 2 D-Alanine  (periplasm)
   Genes: k141_238_29
   Rhea 20661, 20662; KEGG R07651; MetaNetX MNXR95675

3. L-alanyl-gamma-glutamate epimerase, EC 5.1.1.20
   L-alanine-D-glutamate <=> L-alanine-L-glutamate  (cytosol)
   Rhea 28394, 28395; KEGG R10938; MetaNetX MNXR95690

4. L-alanyl-gamma-L-glutamate peptidase, EC 3.4.13.18
   L-alanine-L-glutamate + H2O => L-Alanine + L-Glutamate  (cytosol)
   Genes: k141_46_3
   Rhea 29335, 29336; MetaNetX MNXR101011

5. Murein D,D-endopeptidase (murein5px4p) (periplasm)
   H2O + Two disacharide linked murein units, pentapeptide crosslinked tetrapeptide (A2pm->D-ala) (middle of chain) => Two linked disacharide pentapeptide and tetrapeptide murein units (uncrosslinked, middle of chain)  (periplasm)
   Genes: k141_114_14 or k141_46_24
   MetaNetX MNXR101436

6. Murein D,D-endopeptidase (murein4px4px4p) (periplasm)
   H2O + Three disacharide linked murein units (tetrapeptide crosslinked tetrapeptide (A2pm->D-ala) & tetrapeptide corsslinked tetrapeptide (A2pm->D-ala)) (middle of chain) => Three disacharide linked murein units (tetrapeptide crosslinked tetrapeptide (A2pm->D-ala), one uncrosslinked tetrapaptide) (middle of chain)  (periplasm)
   Genes: k141_114_14 or k141_46_24
   MetaNetX MNXR143211

7. Murein lytic transglycosylase (murein4px4p4p) (periplasm)
   Three disacharide linked murein units (tetrapeptide crosslinked tetrapeptide (A2pm->D-ala), one uncrosslinked tetrapaptide) (middle of chain) => N-Acetyl-D-glucosamine(anhydrous)N-Acetylmuramyl-tetrapeptide + Two disacharide linked murein units, tetrapeptide corsslinked tetrapeptide (A2pm->D-ala) (middle of chain)  (periplasm)
   Genes: k141_270_5 or k141_296_51 or k141_46_21
   MetaNetX MNXR143248

8. N-Acetyl-D-glucosamine(anhydrous)N-Acetylmuramyl-tetrapeptide amidase (periplasm)
   N-Acetyl-D-glucosamine(anhydrous)N-Acetylmuramyl-tetrapeptide + H2O => L-alanine-D-glutamate-meso-2,6-diaminoheptanedioate-D-alanine + N-Acetyl-D-glucosamine(anhydrous)N-Acetylmuramic acid  (periplasm)
   Genes: k141_190_234
   MetaNetX MNXR95546

9. Tetrapeptide L,D-carboxypeptidase (periplasm)
   L-alanine-D-glutamate-meso-2,6-diaminoheptanedioate-D-alanine + H2O => L-alanine-D-glutamate-meso-2,6-diaminoheptanedioate + D-Alanine  (periplasm)
   Genes: k141_114_14
   MetaNetX MNXR95049

10. N-Acetyl-D-glucosamine(anhydrous)N-Acetylmuramyl-tetrapeptide L,D-carboxypeptidase (periplasmic)
   N-Acetyl-D-glucosamine(anhydrous)N-Acetylmuramyl-tetrapeptide + H2O => D-Alanine + N-Acetyl-D-glucosamine(anhydrous)N-Acetylmuramyl-tripeptide  (periplasm)
   Genes: k141_114_14
   MetaNetX MNXR95547

11. N-Acetyl-D-glucosamine(anhydrous)N-Acetylmuramyl-tripeptide amidase (periplasm)
   N-Acetyl-D-glucosamine(anhydrous)N-Acetylmuramyl-tripeptide + H2O => L-alanine-D-glutamate-meso-2,6-diaminoheptanedioate + N-Acetyl-D-glucosamine(anhydrous)N-Acetylmuramic acid  (periplasm)
   Genes: k141_190_234
   MetaNetX MNXR95543

12. GlcNAc-anhMurNAc tripeptide transport in via proton symport (periplasm)
   N-Acetyl-D-glucosamine(anhydrous)N-Acetylmuramyl-tripeptide [periplasm] + H+ [periplasm] => N-Acetyl-D-glucosamine(anhydrous)N-Acetylmuramyl-tripeptide [cytosol] + H+ [cytosol]
   MetaNetX MNXR95545

13. N-Acetyl-D-glucosamine(anhydrous)N-Acetylmuramyl-tripeptide amidase
   N-Acetyl-D-glucosamine(anhydrous)N-Acetylmuramyl-tripeptide + H2O => L-alanine-D-glutamate-meso-2,6-diaminoheptanedioate + N-Acetyl-D-glucosamine(anhydrous)N-Acetylmuramic acid  (cytosol)
   Genes: k141_190_234
   MetaNetX MNXR95543

14. UDP-N-acetylmuramate:L-alanyl-gamma-D-glutamyl-meso-diaminopimelate ligase
   L-alanine-D-glutamate-meso-2,6-diaminoheptanedioate + ATP + UDP-N-acetylmuramate => ADP + H+ + Phosphate + UDP-N-acetylmuramoyl-L-alanyl-D-gamma-glutamyl-meso-2,6-diaminopimelate  (cytosol)
   Genes: k141_19_75
   MetaNetX MNXR143440

15. N-Acetyl-D-glucosamine(anhydrous)N-Acetylmuramyl beta -1,4-N-acetylglucosaminidase
   N-Acetyl-D-glucosamine(anhydrous)N-Acetylmuramic acid + H2O => N-Acetyl-D-glucosamine + 1,6-anhydrous-N-Acetylmuramate  (cytosol)
   Genes: k141_112_22 or k141_286_30
   MetaNetX MNXR95550

16. N-acetylglucosamine kinase, EC 2.7.1.59
   N-Acetyl-D-glucosamine + ATP => N-Acetyl-D-glucosamine 6-phosphate + ADP + H+  (cytosol)
   Genes: k141_190_139
   Rhea 17417, 17418; KEGG R01201; MetaNetX MNXR95249

17. 1,6-anhydrous-N-Acetylmuramate kinase
   1,6-anhydrous-N-Acetylmuramate + ATP + H2O => N-acetylmuramate 6-phosphate + ADP + H+  (cytosol)
   Genes: k141_190_201
   MetaNetX MNXR95840

18. N-Acetyl-D-glucosamine(anhydrous)N-Acetylmuramyl-tripeptide beta -1,4-N-acetylglucosaminidase
   N-Acetyl-D-glucosamine(anhydrous)N-Acetylmuramyl-tripeptide + H2O => N-Acetyl-D-glucosamine + 1,6-anhydrous-N-Acetylmuramyl-tripeptide  (cytosol)
   Genes: k141_112_22 or k141_286_30
   MetaNetX MNXR95544

19. Anhydrous-N-Acetylmuramyl-tripeptide amidase
   1,6-anhydrous-N-Acetylmuramyl-tripeptide + H2O => L-alanine-D-glutamate-meso-2,6-diaminoheptanedioate + 1,6-anhydrous-N-Acetylmuramate  (cytosol)
   Genes: k141_190_234
   MetaNetX MNXR95792

20. GlcNAc-anhMurNAc tetrapeptide transport in via proton symport (periplasm)
   N-Acetyl-D-glucosamine(anhydrous)N-Acetylmuramyl-tetrapeptide [periplasm] + H+ [periplasm] => N-Acetyl-D-glucosamine(anhydrous)N-Acetylmuramyl-tetrapeptide [cytosol] + H+ [cytosol]
   MetaNetX MNXR95549

21. N-Acetyl-D-glucosamine(anhydrous)N-Acetylmuramyl-tetrapeptide amidase
   N-Acetyl-D-glucosamine(anhydrous)N-Acetylmuramyl-tetrapeptide + H2O => L-alanine-D-glutamate-meso-2,6-diaminoheptanedioate-D-alanine + N-Acetyl-D-glucosamine(anhydrous)N-Acetylmuramic acid  (cytosol)
   Genes: k141_190_234
   MetaNetX MNXR95546

22. UDP-N-acetylmuramate:L-alanyl-gamma-D-glutamyl-meso-diaminopimelate-D-alanine ligase
   L-alanine-D-glutamate-meso-2,6-diaminoheptanedioate-D-alanine + ATP + UDP-N-acetylmuramate => ADP + H+ + Phosphate + UDP-N-acetylmuramoyl-L-alanyl-D-gamma-glutamyl-meso-2,6-diaminopimelate-D-alanine  (cytosol)
   Genes: k141_19_75
   MetaNetX MNXR143441

23. UDP-N-acetylmuramoyl-L-alanyl-D-gamma-glutamyl-meso-2,6-diaminopimelate-D-alanine L,D-carboxypeptidase
   H2O + UDP-N-acetylmuramoyl-L-alanyl-D-gamma-glutamyl-meso-2,6-diaminopimelate-D-alanine => D-Alanine + UDP-N-acetylmuramoyl-L-alanyl-D-gamma-glutamyl-meso-2,6-diaminopimelate  (cytosol)
   MetaNetX MNXR105116

24. N-Acetyl-D-glucosamine(anhydrous)N-Acetylmuramyl-tetrapeptide beta -1,4-N-acetylglucosaminidase
   N-Acetyl-D-glucosamine(anhydrous)N-Acetylmuramyl-tetrapeptide + H2O => N-Acetyl-D-glucosamine + 1,6-anhydrous-N-Acetylmuramyl-tetrapeptide  (cytosol)
   Genes: k141_112_22 or k141_286_30
   MetaNetX MNXR95548

25. Anhydrous-N-Acetylmuramyl-tetrapeptide amidase
   1,6-anhydrous-N-Acetylmuramyl-tetrapeptide + H2O => L-alanine-D-glutamate-meso-2,6-diaminoheptanedioate-D-alanine + 1,6-anhydrous-N-Acetylmuramate  (cytosol)
   Genes: k141_190_234
   MetaNetX MNXR95793

26. Murein D,D-endopeptidase (murein4px4p) (periplasm)
   H2O + Two disacharide linked murein units, tetrapeptide corsslinked tetrapeptide (A2pm->D-ala) (middle of chain) => Two linked disacharide tetrapeptide murein units (uncrosslinked, middle of chain)  (periplasm)
   Genes: k141_114_14 or k141_46_24
   MetaNetX MNXR143210

27. Murein lytic transglycosylase (murein4p4p) (periplasm)
   Two linked disacharide tetrapeptide murein units (uncrosslinked, middle of chain) => 2 N-Acetyl-D-glucosamine(anhydrous)N-Acetylmuramyl-tetrapeptide  (periplasm)
   Genes: k141_270_5 or k141_296_51 or k141_46_21
   MetaNetX MNXR143245

28. Murein L,D-endopeptidase (murein5px3p) (periplasm)
   H2O + Two disacharide linked murein units, pentapeptide corsslinked tripeptide (A2pm->A2pm) (middle of chain) => Two linked disacharide pentapeptide and tripeptide murein units (uncrosslinked, middle of chain)  (periplasm)
   Genes: k141_116_1 or k141_46_24 or k141_65_27
   MetaNetX MNXR143243

29. Murein lytic transglycosylase (murein4p3p) (periplasm)
   Two linked disacharide tetrapeptide and tripeptide murein units (uncrosslinked, middle of chain) => N-Acetyl-D-glucosamine(anhydrous)N-Acetylmuramyl-tripeptide + N-Acetyl-D-glucosamine(anhydrous)N-Acetylmuramyl-tetrapeptide  (periplasm)
   Genes: k141_270_5 or k141_296_51 or k141_46_21
   MetaNetX MNXR143246

30. Murein lytic transglycosylase (murein3p3p) (periplasm)
   Two linked disacharide tripeptide murein units (uncrosslinked, middle of chain) => 2 N-Acetyl-D-glucosamine(anhydrous)N-Acetylmuramyl-tripeptide  (periplasm)
   Genes: k141_270_5 or k141_296_51 or k141_46_21
   MetaNetX MNXR143247

Genes: k141_114_14, k141_190_139, k141_190_234, k141_112_22, k141_286_30, k141_277_7, k141_238_29, k141_190_201, k141_46_3, k141_46_24, k141_116_1, k141_65_27, k141_270_5, k141_296_51, k141_46_21, k141_19_75

Subsystem: Murein Recycling